SRR9275227.asm1 (Gibbons-Lab/2021_microbiome_course_data): Pentose and glucuronate interconversions
Organism: an organism or community that the file does not name
6 reactions and 3 genes.
The model file names no subsystems; reactions are grouped by the subsystem or pathway that their identifiers have in BiGG, VMH, KEGG or MetaCyc, so a group may be only a fragment of its pathway.

1. Alpha-N-arabinofuranosidase (ABFA)
   Alpha-L-Arabinan (3 subunits) + 2 H2O → 3 L-Arabinose  (extracellular space)
   Genes: k141_25_44

2. D-arabinitol transport in via proton symporter (ABTpp2)
   D-Arabitol [extracellular space] + H+ [extracellular space] → D-Arabitol [cytosol] + H+ [cytosol]
   Genes: k141_72_54

3. D-arabitol dehydrogenase (ABTDG), EC 1.1.1.11
   D-Arabitol + NAD+ ⇌ H+ + NADH + D-Xylulose  (cytosol)

4. Arabinose reductase (ARABR), EC 1.1.1.2, 1.1.1.21
   L-Arabinose + H+ + NADPH → L Arabinitol + NADP+  (cytosol)
   Genes: k141_37_45

5. Ribitol transport in via proton symporter (Rbtt2)
   H+ [extracellular space] + Ribitol [extracellular space] → H+ [cytosol] + Ribitol [cytosol]
   Genes: k141_72_54

6. Ribitol dehydrogenase (RBTDG), EC 1.1.1.56
   NAD+ + Ribitol ⇌ H+ + NADH + D-Ribulose  (cytosol)

Genes: k141_25_44, k141_72_54, k141_37_45